alpha-Linolenic acid metabolism in an organism or community that the file does not name
Subsystem of Oliveira2022 - GSM Model of the Xylella fastidiosa’s_iMS508 (dfasasfa/Xyllela-ecModel-from-GECKO), a genome-scale metabolic model of an organism or community that the file does not name. It holds 4 reactions and 1 gene.

reaction | equation | compartment | EC | gene rule | PMID
R07889__cytop: 3-Hydroxy-OPC8-CoA<=>trans-2-Enoyl-OPC8-CoA+H2O | 3-Hydroxy-OPC8-CoA <=> trans-2-Enoyl-OPC8-CoA + H2O | cytoplasm | 4.2.1.17, 4.2.1.74 | B9J09_RS09120 | -
R07893__cytop: 3-Hydroxy-OPC6-CoA<=>trans-2-Enoyl-OPC6-CoA+H2O | 3-Hydroxy-OPC6-CoA <=> H2O + trans-2-Enoyl-OPC6-CoA | cytoplasm | 4.2.1.17, 4.2.1.74 | B9J09_RS09120 | -
R07897__cytop: 3-Hydroxy-OPC4-CoA<=>trans-2-Enoyl-OPC4-CoA+H2O | 3-Hydroxy-OPC4-CoA <=> H2O + trans-2-Enoyl-OPC4-CoA | cytoplasm | 4.2.1.17, 4.2.1.74 | B9J09_RS09120 | -
R12140__cytop: (9Z,15Z)-(13S)-12,13-Epoxyoctadeca-9,11,15-trienoicacid+H2O<=>9-Hydroxy-12-oxo-10(E),15(Z)-octadecadienoicacid | H2O + (9Z,15Z)-(13S)-12,13-Epoxyoctadeca-9,11,15-trienoic acid <=> 9-Hydroxy-12-oxo-10(E),15(Z)-octadecadienoic acid | cytoplasm | - | - | -